AGORA2 Lactobacillus kunkeei DSM 12361 ATCC 700308: Vitamin B2 metabolism
Organism: Lactobacillus kunkeei DSM 12361 ATCC 700308
3 reactions and 3 genes.
Reactions are grouped by the subsystem they have in other AGORA2 strains.

- ATP + GTP => AMP + Guanosine 3-diphosphate 5-triphosphate + H+ in the cytoplasm. GTP diphosphokinase (EC 2.7.6.5), encoded by RZ79_RS04000 or RZ79_RS04525.
- ATP + Riboflavin => ADP + FMN + H+ in the cytoplasm. Riboflavin Kinase (EC 2.7.1.26), encoded by RZ79_RS04060 and RZ79_RS04060.
- ATP + FMN + H+ => FAD + Diphosphate in the cytoplasm. FMN Adenylyltransferase (EC 2.7.7.2), encoded by RZ79_RS04060 and RZ79_RS04060.

Genes: RZ79_RS04060, RZ79_RS04000, RZ79_RS04525